Biosynthesis of various plant secondary metabolites - Streptococcus suis SS12 (serotype 1/2)
KEGG pathway suo00999
Organism: Streptococcus suis SS12 (serotype 1/2) (Prokaryotes > Bacteria > Bacilli > Streptococcus)
Projected from a reference pathway through KEGG orthologs, so not all of it need apply to this organism.
Class: Metabolism > Biosynthesis of other secondary metabolites

[Reactions]
L-Methionine => S-Adenosyl-L-methionine. Orthophosphate + Diphosphate + S-Adenosyl-L-methionine <=> ATP + L-Methionine + H2O (R00177, EC 2.5.1.6). Catalysed by S-adenosylmethionine synthetase: SSU12_1568.
cis-beta-D-Glucosyl-2-hydroxycinnamate => cis-2-Hydroxycinnamate. cis-beta-D-Glucosyl-2-hydroxycinnamate + H2O <=> cis-2-Hydroxycinnamate + D-Glucose (R04998, EC 3.2.1.21). Catalysed by beta-glucosidase: SSU12_2066, SSU12_2064.
